One subsystem of modelPOA_new (euba/BacArena), a genome-scale metabolic model of Pseudomonas aeruginosa PAO1: 17 reactions and 30 genes.

1. probable AGCS sodium/alanine/glycine symporter
   L-Alanine[e] + Sodium[e] <=> Sodium + L-Alanine
   Genes: PA2252 or PA2533 or PA3461

2. Myristoyl-CoA:acetylCoA C-myristoyltransferase
   Tetradecanoyl-CoA + Acetyl-CoA <=> 3-Oxopalmitoyl-CoA + CoA
   Genes: PA2940 or foaB

3. GMP:pyrophosphate phosphoribosyltransferase
   GMP + Pyrophosphate <=> 5-Phospho-alpha-D-ribose 1-diphosphate + Guanine
   Genes: PA4645

4. CHLt2r
   H+[e] + Choline[e] <=> H+ + Choline
   Genes: PA3933 or PA5291 or betT1

5. 4-hydroxyphenylacetate 3-monooxygenase
   NADH + 4-Hydroxyphenylacetate + H+ + Oxygen <=> H2O + NAD+ + 3,4-Dihydroxyphenylacetate
   Genes: hpaA or hpaC

6. Pseudomonas lipid A reaction 2
   2 Dodecanoyl-ACP (n-C12:0ACP) + Pseudomonas aeruginosa Lipid A precursor => Pseudomonas aeruginosa Lipid A + 2 acyl carrier protein
   Genes: PA3242

7. Butanoyl-CoA:oxygen 2-oxidoreductase
   FAD + Butanoyl-CoA => Crotonoyl-CoA + FADH2
   Genes: PA2552 or PA2550 or PA2815

8. Undecaprenyl-diphospho-N-acetylmuramoyl-L-alanyl-D-glutamyl-meso-2,6-diaminopimeloyl-D-alanyl-D-alanine +UDP-N-acetyl-D-glucosamine >=< Undecaprenyl-diphospho-N-acetylmuramoyl-(N-acetylglucosamine)-L-alanyl-D-glutamyl-meso-2,6-diaminopimeloyl-D-alany
   Undecaprenyl-diphospho-N-acetylmuramoyl-L-alanyl-D-glutamyl-meso-2,6-diaminopimeloyl-D-alanyl-D-alanine + UDP-N-acetyl-D-glucosamine => Undecaprenyl-diphospho-N-acetylmuramoyl-(N-acetylglucosamine)-L-alanyl-D-glutamyl-meso-2,6-diaminopimeloyl-D-alanyl-D-alanine + UDP + H+
   Genes: murG

9. Carbonic acid hydro-lyase (R)
   H2O + CO2 => Carbonic acid
   Genes: PA0102

10. Potassium ABC transporter
   ATP + Potassium[e] + H2O => ADP + Potassium + Orthophosphate + H+
   Genes: kdpB and kdpA and kdpC

11. Pyrophosphate phosphohydrolase
   H2O + Pyrophosphate => H+ + 2 Orthophosphate
   Genes: ppa

12. Cyanate aminohydrolase
   3 H+ + Cyanate + HCO3 => NH4+ + 2 CO2
   Genes: cynS

13. dATP:pyruvate O2-phosphotransferase (R)
   H+ + dGDP + Phosphoenolpyruvate => Pyruvate + dGTP
   Genes: pykA or pykF

14. 4-Hydroxybenzoate + Pyruvate >=< Chorismate
   4-Hydroxybenzoate + Pyruvate <=> Chorismate
   Genes: PA5357

15. UDP-N-acetylmuramoyl-L-alanine:D-glutamate ligase(ADP-forming)
   D-Glutamate + ATP + UDP-N-acetylmuramoyl-L-alanine => ADP + Orthophosphate + H+ + UDP-N-acetylmuramoyl-L-alanyl-D-glutamate
   Genes: murD

16. RIBabc
   D-Ribose[e] + ATP + H2O => ADP + Orthophosphate + H+ + D-Ribose
   Genes: rbsB and rbsA and rbsC

17. beta-D-Glucoside glucohydrolase
   H2O + Cellobiose => 2 beta-D-Glucose
   Genes: bglX

Genes: PA2252, PA2533, PA3461, PA5357, PA2940, foaB, PA4645, PA3933, PA5291, betT1, hpaA, hpaC, PA3242, PA2552, PA2550, PA2815, murG, PA0102, kdpB, kdpA, kdpC, ppa, cynS, pykA, pykF, murD, rbsB, rbsA, rbsC, bglX

Subsystem: Urea cycle and metabolism of amino groups